One subsystem of 2702.509 (emmamglass/bacterialvaginosis_interactions), a genome-scale metabolic model of Gardnerella vaginalis: 3 reactions and 2 genes.
The model file names no subsystems; reactions are grouped by the subsystem or pathway that their identifiers have in BiGG, VMH, KEGG or MetaCyc, so a group may be only a fragment of its pathway.
Gene identifiers with a prefix, such as gva:HMPREF0424_0624, appear to be sequence matches in KEGG and can belong to other species.

reaction | equation | compartment | EC | gene rule | PMID
Acetyl-Coa:Phosphate Acetyltransferase | Acetyl-CoA + Phosphate <=> Acetylphosphate + CoA | cytosol | 2.3.1.8 | gva:HMPREF0424_0624 | -
Acetate Kinase (Ec:2.7.2.1) | ATP + Acetate <=> ADP + Acetylphosphate | cytosol | 2.7.2.1, 2.7.2.15 | gva:HMPREF0424_0623 | -
Cysteamine:oxygen oxidoreductase | Cysteamine + O2 <=> Hypotaurine + H+ | cytosol | 1.13.11.19 | - | -

Genes: gva:HMPREF0424_0624, gva:HMPREF0424_0623

Subsystem: Taurine and hypotaurine metabolism